1262914.0 (lanl/friendlyNets): Terpenoid backbone biosynthesis
Organism: Phascolarctobacterium sp. CAG:207
12 reactions and 7 genes.
The model file names no subsystems; reactions are grouped by the subsystem or pathway that their identifiers have in BiGG, VMH, KEGG or MetaCyc, so a group may be only a fragment of its pathway.

reaction | equation | compartment | EC | gene rule | PMID
1-Deoxy-D-xylulose-5-phosphate isomeroreductase | 2-C-methyl-D-erythritol4-phosphate + NADP <=> 1-deoxy-D-xylulose5-phosphate + NADPH + H+ | cytosol | 1.1.1.267 | CDB46431.1 | -
CTP: 2-C-Methyl-D-erythritol 4-phosphate cytidylyltransferase | CTP + 2-C-methyl-D-erythritol4-phosphate => PPi + 4--cytidine5-diphospho-2-C-methyl-D-erythritol | cytosol | 2.7.7.60 | CDB45331.1 | -
ATP:4-(Cytidine 5'-diphospho)-2-C-methyl-D-erythritol 2-phosphotransferase | 4--cytidine5-diphospho-2-C-methyl-D-erythritol + ATP => ADP + H+ + 2-phospho-4--cytidine5-diphospho-2-C-methyl-D-erythritol | cytosol | 2.7.1.148 | CDB46193.1 | -
2-Phospho-4-(cytidine 5'-diphospho)-2-C-methyl-D-erythritol CMP-lyase (cyclizing) | 2-phospho-4--cytidine5-diphospho-2-C-methyl-D-erythritol <=> 2-C-methyl-D-erythritol2-4-cyclodiphosphate + CMP | cytosol | 4.6.1.12 | CDB45332.1 | -
(E)-4-hydroxy-3-methylbut-2-en-1-yl-diphosphate:oxidized ferredoxinoxidoreductase (hydrating) | 2 H+ + 2-C-methyl-D-erythritol2-4-cyclodiphosphate + 2 Reducedferredoxin => H2O + 1-Hydroxy-2-methyl-2-butenyl 4-diphosphate + 2 Oxidizedferredoxin | cytosol | 1.17.7.1 | - | -
1-hydroxy-2-methyl-2-(E)-butenyl 4-diphosphate reductase (dmpp) | 1-Hydroxy-2-methyl-2-butenyl 4-diphosphate + NADH + H+ => H2O + NAD + DMAPP | cytosol | 1.17.1.2 | CDB46517.1 | -
Isopentenyl-diphosphate delta3-delta2-isomerase | Isopentenyldiphosphate <=> DMAPP | cytosol | 5.3.3.2 | CDB46518.1 | -
Dimethylallyl-diphosphate:isopentenyl-diphosphate | Isopentenyldiphosphate + DMAPP => PPi + H+ + Geranyldiphosphate | cytosol | 2.5.1.1 | - | -
Geranyl-diphosphate:isopentenyl-diphosphate geranyltrans-transferase | Geranyldiphosphate + Isopentenyldiphosphate => PPi + H+ + Farnesyldiphosphate | cytosol | 2.5.1.10 | CDB46354.1 | -
(2E,6E)-farnesyl-diphosphate:isopentenyl-diphosphate farnesyltranstransferase (adding 4 isopentenyl units) | 4 Isopentenyldiphosphate + Farnesyldiphosphate => 4 PPi + 4 H+ + all-trans-Heptaprenyl diphosphate | cytosol | 2.5.1.30 | - | -
isopentenyl-diphosphate:NAD(P)+ oxidoreductase | NADPH + H+ + 1-Hydroxy-2-methyl-2-butenyl 4-diphosphate => H2O + NADP + Isopentenyldiphosphate | cytosol | 1.17.1.2 | CDB46517.1 | -
(2E,6E)-farnesyl-diphosphate:isopentenyl-diphosphate cistransferase (adding 8 isopentenyl units) | 7 Isopentenyldiphosphate + trans,trans,cis-Geranylgeranyl diphosphate => 7 PPi + 7 H+ + Bactoprenyl diphosphate | cytosol | 2.5.1.31 | - | -

Genes: CDB46431.1, CDB46518.1, CDB45332.1, CDB46193.1, CDB46517.1, CDB45331.1, CDB46354.1